AGORA2 Klebsiella pneumoniae VAKPC276: Purine catabolism
Organism: Klebsiella pneumoniae VAKPC276
15 reactions and 22 genes.
Reactions are grouped by the subsystem they have in other AGORA2 strains.

1. 5aizc decarboxylase (5AIZCDC), EC 4.1.1.21
   5-amino-1-(5-phospho-D-ribosyl)imidazole-4-carboxylate + H+ → 5-amino-1-(5-phospho-D-ribosyl)imidazole + CO2  (cytoplasm)
   Genes: (HK39_RS24100 and HK39_RS24095) or HK39_RS24095 or HK39_RS24100

2. 5-Hydroxyisourate amidohydrolase (5HISAH)
   5-Hydroxyisourate + H2O ⇌ 5-Hydroxy-2-oxo-4-ureido-2,5-dihydro-1H-imidazole-5-carboxylate + H+  (cytoplasm)
   Genes: HK39_RS17250 or WP_002898996.1 or WP_004152268.1

3. Adenosine Deaminase (ADA), EC 3.5.4.4
   Adenosine + H2O + H+ → Inosine + Ammonium  (cytoplasm)
   Genes: HK39_RS15095 or WP_004151209.1

4. Purine-Nucleoside Phosphorylase (Inosine) (PUNP5), EC 2.4.2.1, 2.4.2.15
   Inosine + phosphate ⇌ Hypoxanthine + alpha-D-Ribose 1-phosphate  (cytoplasm)
   Genes: HK39_RS22725 or WP_002887789.1

5. Purine-Nucleoside Phosphorylase (Deoxyinosine) (PUNP6), EC 2.4.2.1, 2.4.2.4
   Deoxyinosine + phosphate ⇌ 2-Deoxy-D-ribose 1-phosphate + Hypoxanthine  (cytoplasm)
   Genes: HK39_RS22725 or WP_002887789.1

6. Purine-Nucleoside Phosphorylase (Deoxyadenosine) (PUNP2), EC 2.4.2.1
   2-deoxyadenosine + phosphate ⇌ 2-Deoxy-D-ribose 1-phosphate + Adenine  (cytoplasm)
   Genes: HK39_RS22725 or WP_002887789.1

7. Purine-Nucleoside Phosphorylase (Deoxyguanosine) (PUNP4), EC 2.4.2.1, 2.4.2.4
   Deoxyguanosine + phosphate ⇌ 2-Deoxy-D-ribose 1-phosphate + Guanine  (cytoplasm)
   Genes: HK39_RS22725 or WP_002887789.1

8. Guanine Deaminase (GUAD), EC 3.5.4.3
   Guanine + H2O + H+ → Ammonium + Xanthine  (cytoplasm)
   Genes: HK39_RS09550 or WP_002905525.1 or HK39_RS15095 or WP_004151209.1

9. Xanthine phosphoribosyltransferase, reversible (XPPTr), EC 2.4.2.22, 2.4.2.8
   Diphosphate + Xanthosine 5-phosphate ⇌ 5-Phospho-alpha-D-ribose 1-diphosphate + Xanthine  (cytoplasm)
   Genes: HK39_RS07235 or HK39_RS20690 or WP_002889733.1

10. Purine-Nucleoside Phosphorylase (Guanosine) (PUNP3), EC 2.4.2.1, 2.4.2.15
   Guanosine + phosphate ⇌ Guanine + alpha-D-Ribose 1-phosphate  (cytoplasm)
   Genes: HK39_RS22725 or WP_002887789.1

11. Purine nucleoside:orthophosphate ribosyltransferase (PNSDOPRT)
   Nebularine + phosphate ⇌ Purine + alpha-D-Ribose 1-phosphate  (cytoplasm)
   Genes: WP_002887789.1

12. adenosine hydrolase (ADNUC), EC 3.2.2.8
   Adenosine + H2O → Adenine + D-ribose  (cytoplasm)
   Genes: HK39_RS15335 or HK39_RS22515 or WP_004151492.1 or HK39_RS17645

13. allantoinase (ALLTN), EC 3.5.2.5
   Allantoin + H2O → allantoate + H+  (cytoplasm)
   Genes: WP_002905520.1

14. Allantoate amidinohydrolase (ALLTAH), EC 3.5.3.4
   allantoate + H2O ⇌ (-)-Ureidoglycolate + Urea  (cytoplasm)
   Genes: WP_004151698.1

15. 5-Nucleotidase (IMP) (NTD11), EC 3.1.3.5, 3.1.3.99
   H2O + IMP → Inosine + phosphate  (cytoplasm)
   Genes: HK39_RS20285 or HK39_RS24010

Genes: HK39_RS24100, HK39_RS24095, HK39_RS17250, WP_002898996.1, WP_004152268.1, HK39_RS15095, WP_004151209.1, HK39_RS15335, HK39_RS22515, WP_004151492.1, HK39_RS17645, WP_004151698.1, WP_002905520.1, HK39_RS09550, WP_002905525.1, HK39_RS20285, HK39_RS24010, WP_002887789.1, HK39_RS22725, HK39_RS07235, HK39_RS20690, WP_002889733.1